Tropane, piperidine and pyridine alkaloid biosynthesis in Chloroflexus aurantiacus (strain ATCC 29364 / DSM 637 / Y-400-fl)
Subsystem of Path2Models BMID000000140650, a genome-scale metabolic model of Chloroflexus aurantiacus (strain ATCC 29364 / DSM 637 / Y-400-fl). It holds 3 reactions and 3 genes.
The model assigns no subsystems; reactions are grouped by the KEGG pathway of their KEGG reaction, so a group may be only a fragment of its pathway. Arrows are two-way because the pipeline did not curate directions.

reaction | equation | compartment | EC | gene rule | PMID
MNXR32168_i: L-Phenylalanine:2-oxoglutarate aminotransferase | 2-oxoglutarate + L-phenylalanine ⇌ keto-phenylpyruvate + L-glutamate | intracellular | 2.6.1.1, 2.6.1.24, 2.6.1.42, 2.6.1.5, 2.6.1.57, 2.6.1.58, 2.6.1.60, 2.6.1.7, 2.6.1.9 | Chy400_1283 or Chy400_2086 or Chy400_2542 | -
MNXR8072_i: L-phenylalanine:pyruvate aminotransferase | pyruvate + L-phenylalanine ⇌ keto-phenylpyruvate + L-alanine zwitterion | intracellular | 2.6.1.58 | Chy400_1283 or Chy400_2086 or Chy400_2542 | -
MNXR317_i: (S)-2-Amino-6-oxohexanoate hydro-lyase (spontaneous) | H(+) + H2O + L-1-piperideine-6-carboxylate ⇌ allysine zwitterion | intracellular | 1.4.1.18 | - | -